# Biosynthesis of cofactors - Bacillus velezensis SQR9 (part 2 of 2)
KEGG pathway bamy01240
Organism: Bacillus velezensis SQR9 (Prokaryotes > Bacteria > Bacilli > Bacillus)
Genes are placed on KEGG's reference pathway by orthology. The organism may not use every step.

## Molybdenum cofactor biosynthesis, GTP => molybdenum cofactor (module M00880, complete in this genome)
(2) (8S)-3',8-Cyclo-7,8-dihydroguanosine 5'-triphosphate => Precursor Z. (8S)-3',8-Cyclo-7,8-dihydroguanosine 5'-triphosphate + H2O <=> Precursor Z + Diphosphate (R11372, EC 4.6.1.17). Catalysed by cyclic pyranopterin monophosphate synthase: moaC (V529_05640).
(3) Precursor Z => Molybdopterin. Precursor Z + 2 Thiocarboxy-[sulfur-carrier protein] <=> Molybdopterin + 2 Sulfur-carrier protein (R09395, EC 2.8.1.12). Catalysed by molybdopterin synthase catalytic subunit: moaE (V529_13620).
(4) Molybdopterin => Adenylated molybdopterin. ATP + Molybdopterin <=> Diphosphate + Adenylated molybdopterin (R09726, EC 2.7.7.75). Catalysed by molybdopterin adenylyltransferase: moaB (V529_29290).
(5) Adenylated molybdopterin => Molybdoenzyme molybdenum cofactor. Adenylated molybdopterin + Molybdate <=> Molybdoenzyme molybdenum cofactor + AMP + H2O (R09735, EC 2.10.1.1). Catalysed by molybdopterin molybdotransferase: moeA (V529_13600).

## Adenine ribonucleotide biosynthesis, IMP => ADP,ATP (module M00049, complete in this genome)
(1) IMP => N6-(1,2-Dicarboxyethyl)-AMP. GTP + IMP + L-Aspartate <=> GDP + Orthophosphate + N6-(1,2-Dicarboxyethyl)-AMP (R01135, EC 6.3.4.4). Catalysed by adenylosuccinate synthase: purA (V529_40070).
(2) N6-(1,2-Dicarboxyethyl)-AMP => AMP. N6-(1,2-Dicarboxyethyl)-AMP <=> Fumarate + AMP (R01083, EC 4.3.2.2). Catalysed by adenylosuccinate lyase: purB (V529_06110).
(3) AMP => ADP. ATP + AMP <=> 2 ADP (R00127, EC 2.7.4.3). Catalysed by adenylate kinase: adk (V529_01400).
(4) ADP => ATP. ATP + NDP <=> ADP + Nucleoside triphosphate (R00331, EC 2.7.4.6). Catalysed by nucleoside-diphosphate kinase: ndk.

## Lipoic acid biosynthesis, animals and bacteria, octanoyl-ACP => dihydrolipoyl-H => dihydrolipoyl-E2 (module M00883, complete in this genome)
(1) Octanoyl-[acp] => [Glycine cleavage system H]-N6-octanoyl-L-lysine. Octanoyl-[acp] + Glycine cleavage system H <=> [Glycine cleavage system H]-N6-octanoyl-L-lysine + Acyl-carrier protein (R12428, EC 2.3.1.181). Catalysed by lipoyl(octanoyl) transferase: yqhM (V529_25600).
(2) [Glycine cleavage system H]-N6-octanoyl-L-lysine => Dihydrolipoylprotein. [Glycine cleavage system H]-N6-octanoyl-L-lysine + [Fe-S] cluster scaffold protein carrying a [4Fe-4S]2+ cluster + 2 S-Adenosyl-L-methionine + 2 Reduced [2Fe-2S] ferredoxin + 8 H+ <=> Dihydrolipoylprotein + [Fe-S] cluster scaffold protein + 2 Hydrogen sulfide + 4 Fe2+ + 2 L-Methionine + 2 5'-Deoxyadenosine + 2 Oxidized [2Fe-2S] ferredoxin (R12424, EC 2.8.1.8). Catalysed by lipoyl synthase: lipA (V529_32050).
(3) Dihydrolipoylprotein => Enzyme N6-(dihydrolipoyl)lysine. Dihydrolipoylprotein + Lipoyl-carrier protein E2 <=> Glycine cleavage system H + Enzyme N6-(dihydrolipoyl)lysine (R12432, EC 2.3.1.204). Catalysed by lipoyl-[GcvH]:protein N-lipoyltransferase: ywfL (V529_37540).

## Heme biosynthesis, plants and bacteria, glutamate => heme (module M00121, partly present)
(1) L-Glutamate => L-Glutamyl-tRNA(Glu). tRNA(Glu) + L-Glutamate + ATP <=> L-Glutamyl-tRNA(Glu) + Diphosphate + AMP (R05578, EC 6.1.1.24). Catalysed by nondiscriminating glutamyl-tRNA synthetase: gltX (V529_00940).
(2) L-Glutamyl-tRNA(Glu) => (S)-4-Amino-5-oxopentanoate. Reaction R04109 (hemA), as in step 1 of module M00926.
(3) (S)-4-Amino-5-oxopentanoate => 5-Aminolevulinate. Reaction R02272 (gsaB, hemL), as in step 2 of module M00926.
(4) 5-Aminolevulinate => Porphobilinogen. Reaction R00036 (hemB), as in step 3 of module M00926.
(5) Porphobilinogen => Hydroxymethylbilane. Reaction R00084 (hemC), as in step 4 of module M00926.
(6) Hydroxymethylbilane => Uroporphyrinogen III. Reaction R03165 (V529_11750, hemD, nasF), as in step 5 of module M00926.
(7) Uroporphyrinogen III => Coproporphyrinogen III. Reaction R03197 (hemE), as in step 6 of module M00926.
(8) Coproporphyrinogen III => Protoporphyrinogen IX. Coproporphyrinogen III + 2 S-Adenosyl-L-methionine <=> Protoporphyrinogen IX + 2 CO2 + 2 L-Methionine + 2 5'-Deoxyadenosine (R06895, EC 1.3.98.3). Catalysed by oxygen-independent coproporphyrinogen III oxidase: hemZ (V529_09440), hemN (V529_26540).
(9) Protoporphyrinogen IX => Protoporphyrin. Protoporphyrinogen IX + 3 Oxygen <=> Protoporphyrin + 3 Hydrogen peroxide (R03222, EC 1.3.3.4). Catalysed by protoporphyrinogen/coproporphyrinogen III oxidase: hemY.
(10) Protoporphyrin => Heme. Protoporphyrin + Fe2+ <=> Heme + 2 H+ (R00310, EC 4.98.1.1). Catalysed by protoporphyrin/coproporphyrin ferrochelatase: hemH.

## Pimeloyl-ACP biosynthesis, BioC-BioH pathway, malonyl-ACP => pimeloyl-ACP (module M00572, partly present)
(1) Malonyl-[acyl-carrier protein] => Malonyl-[acp] methyl ester. Reaction R09543. No gene is listed for this step.
(2) Malonyl-[acp] methyl ester => 3-Ketoglutaryl-[acp] methyl ester. Malonyl-[acp] methyl ester + Malonyl-[acyl-carrier protein] <=> 3-Ketoglutaryl-[acp] methyl ester + CO2 + Acyl-carrier protein (R10115, EC 2.3.1.179). Catalysed by 3-oxoacyl-[acyl-carrier-protein] synthase II: V529_05300, fabF (V529_10810).
(3) 3-Ketoglutaryl-[acp] methyl ester => 3-Hydroxyglutaryl-[acp] methyl ester. 3-Ketoglutaryl-[acp] methyl ester + NADPH + H+ <=> 3-Hydroxyglutaryl-[acp] methyl ester + NADP+ (R10116, EC 1.1.1.100). Catalysed by 3-oxoacyl-[acyl-carrier protein] reductase: fabG (V529_15310), fabG (V529_16290), dfnC (V529_24750), fabG (V529_29250).
(4) 3-Hydroxyglutaryl-[acp] methyl ester => Enoylglutaryl-[acp] methyl ester. 3-Hydroxyglutaryl-[acp] methyl ester <=> Enoylglutaryl-[acp] methyl ester + H2O (R10117, EC 4.2.1.59). Catalysed by 3-hydroxyacyl-[acyl-carrier-protein] dehydratase: ycsD (V529_03870), fabZ (V529_36230).
(5) Enoylglutaryl-[acp] methyl ester => Glutaryl-[acp] methyl ester. Enoylglutaryl-[acp] methyl ester + NADPH + H+ <=> Glutaryl-[acp] methyl ester + NADP+ (R10118, EC 1.3.1.10). Catalysed by enoyl-[acyl-carrier protein] reductase I: fabI (V529_11210).
(6) Glutaryl-[acp] methyl ester => 3-Ketopimeloyl-[acp] methyl ester. Glutaryl-[acp] methyl ester + Malonyl-[acyl-carrier protein] <=> 3-Ketopimeloyl-[acp] methyl ester + CO2 + Acyl-carrier protein (R10119, EC 2.3.1.179). Catalysed by 3-oxoacyl-[acyl-carrier-protein] synthase II: V529_05300, fabF.
(7) 3-Ketopimeloyl-[acp] methyl ester => 3-Hydroxypimeloyl-[acp] methyl ester. 3-Ketopimeloyl-[acp] methyl ester + NADPH + H+ <=> 3-Hydroxypimeloyl-[acp] methyl ester + NADP+ (R10120, EC 1.1.1.100). Catalysed by 3-oxoacyl-[acyl-carrier protein] reductase: fabG, dfnC.
(8) 3-Hydroxypimeloyl-[acp] methyl ester => Enoylpimeloyl-[acp] methyl ester. 3-Hydroxypimeloyl-[acp] methyl ester <=> Enoylpimeloyl-[acp] methyl ester + H2O (R10121, EC 4.2.1.59). Catalysed by 3-hydroxyacyl-[acyl-carrier-protein] dehydratase: ycsD, fabZ.
(9) Enoylpimeloyl-[acp] methyl ester => Pimeloyl-[acyl-carrier protein] methyl ester. Enoylpimeloyl-[acp] methyl ester + NADPH + H+ <=> Pimeloyl-[acyl-carrier protein] methyl ester + NADP+ (R10122, EC 1.3.1.10). Catalysed by enoyl-[acyl-carrier protein] reductase I: fabI.
(10) Pimeloyl-[acyl-carrier protein] methyl ester => Pimeloyl-[acyl-carrier protein]. Reaction R09725. No gene is listed for this step.

## De novo pyrimidine biosynthesis, glutamine (+ PRPP) => UMP (module M00051, partly present)
(1) L-Glutamine => Carbamoyl phosphate. 2 ATP + L-Glutamine + HCO3- + H2O <=> 2 ADP + Orthophosphate + L-Glutamate + Carbamoyl phosphate (R00575, EC 6.3.5.5). Catalysed by carbamoyl-phosphate synthase large subunit: carB (V529_10710), carB (V529_14900); carbamoyl-phosphate synthase small subunit: carA (V529_10700), pyrAA (V529_14890).
(2) Carbamoyl phosphate => N-Carbamoyl-L-aspartate. Carbamoyl phosphate + L-Aspartate <=> Orthophosphate + N-Carbamoyl-L-aspartate (R01397, EC 2.1.3.2). Catalysed by aspartate carbamoyltransferase catalytic subunit: pyrB (V529_14870).
(3) N-Carbamoyl-L-aspartate => (S)-Dihydroorotate. (S)-Dihydroorotate + H2O <=> N-Carbamoyl-L-aspartate (R01993, EC 3.5.2.3). Catalysed by dihydroorotase: pyrC (V529_14880).
(4) (S)-Dihydroorotate => Orotate. (S)-Dihydroorotate + NAD+ <=> Orotate + H+ + NADH (R01869, EC 1.3.1.14). Catalysed by dihydroorotate dehydrogenase electron transfer subunit: pyrK (V529_14910); dihydroorotate dehydrogenase (NAD+) catalytic subunit: pyrD (V529_14920).
(5) Orotate + 5-Phospho-alpha-D-ribose 1-diphosphate => Orotidine 5'-phosphate. Orotidine 5'-phosphate + Diphosphate <=> Orotate + 5-Phospho-alpha-D-ribose 1-diphosphate (R01870, EC 2.4.2.10). Catalysed by orotate phosphoribosyltransferase: pyrE (V529_14940).
(6) Orotidine 5'-phosphate => UMP. Orotidine 5'-phosphate <=> UMP + CO2 (R00965, EC 4.1.1.23). Catalysed by orotidine-5'-phosphate decarboxylase: pyrF (V529_14930).

## C1-unit interconversion, prokaryotes (module M00140, partly present)
(1) Tetrahydrofolate => 5,10-Methylenetetrahydrofolate. 5,10-Methylenetetrahydrofolate + Glycine + H2O <=> Tetrahydrofolate + L-Serine (R00945, EC 2.1.2.1). Catalysed by glycine hydroxymethyltransferase: glyA (V529_36760).
(2) 5,10-Methylenetetrahydrofolate <=> 5,10-Methenyltetrahydrofolate. 5,10-Methylenetetrahydrofolate + NADP+ <=> 5,10-Methenyltetrahydrofolate + NADPH (R01220, EC 1.5.1.5). Catalysed by methylenetetrahydrofolate dehydrogenase (NADP+) / methenyltetrahydrofolate cyclohydrolase: folD (V529_25390).
(3) 5,10-Methenyltetrahydrofolate <=> 10-Formyltetrahydrofolate. 5,10-Methenyltetrahydrofolate + H2O <=> 10-Formyltetrahydrofolate + H+ (R01655, EC 3.5.4.9). Catalysed by methylenetetrahydrofolate dehydrogenase (NADP+) / methenyltetrahydrofolate cyclohydrolase: folD.
(4) 10-Formyltetrahydrofolate => Tetrahydrofolate. Reaction R00943. No gene is listed for this step.

## Further reactions
* 4-Hydroxy-3-polyprenylbenzoate => 2-Polyprenylphenol. 2-Polyprenylphenol + CO2 <=> 4-Hydroxy-3-polyprenylbenzoate (R04985, EC 4.1.1.98). Catalysed by flavin prenyltransferase: yclB (V529_03390).
* 2-Methoxy-6-all-trans-polyprenyl-1,4-benzoquinol => 5-Methoxy-2-methyl-3-(all-trans-polyprenyl)benzene-1,4-diol. S-Adenosyl-L-methionine + 2-Methoxy-6-all-trans-polyprenyl-1,4-benzoquinol <=> S-Adenosyl-L-homocysteine + 5-Methoxy-2-methyl-3-(all-trans-polyprenyl)benzene-1,4-diol (R09737, EC 2.1.1.201). Catalysed by demethylmenaquinone methyltransferase / 2-methoxy-6-polyprenyl-1,4-benzoquinol methylase: ubiE.
* Cob(II)yrinate a,c diamide => Adenosyl cobyrinate a,c diamide. 2 ATP + 2 Cob(II)yrinate a,c diamide + [Reduced NADPH---hemoprotein reductase] <=> 2 Triphosphate + 2 Adenosyl cobyrinate a,c diamide + [Oxidized NADPH---hemoprotein reductase] (R12184, EC 2.5.1.17). Catalysed by cob(I)alamin adenosyltransferase: yvqK (V529_32880).
* D-Fructose 6-phosphate => D-Mannose 6-phosphate. D-Mannose 6-phosphate <=> D-Fructose 6-phosphate (R00772, EC 5.3.1.8). Catalysed by mannose-6-phosphate isomerase: manA (V529_27020), pmi (V529_35590), ydhS (V529_38650).
* D-Glucose 1-phosphate => UDP-glucose. UTP + D-Glucose 1-phosphate <=> Diphosphate + UDP-glucose (R00289, EC 2.7.7.9). Catalysed by UTP--glucose-1-phosphate uridylyltransferase: yngB (V529_18010), gtaB (V529_35500).
* UDP-glucose => UDP-glucuronate. UDP-glucose + H2O + 2 NAD+ <=> UDP-glucuronate + 2 NADH + 2 H+ (R00286, EC 1.1.1.22). Catalysed by UDPglucose 6-dehydrogenase: tuaD (V529_35410), ywqF (V529_36090).
* 2-Oxo-3-hydroxy-4-phosphobutanoate <=> O-Phospho-4-hydroxy-L-threonine. O-Phospho-4-hydroxy-L-threonine + 2-Oxoglutarate <=> 2-Oxo-3-hydroxy-4-phosphobutanoate + L-Glutamate (R05085, EC 2.6.1.52). Catalysed by phosphoserine aminotransferase: serC (V529_09670).
* Thiamin monophosphate => Thiamine. Thiamin monophosphate + H2O <=> Thiamine + Orthophosphate (R02135, EC 3.1.3.1). Catalysed by alkaline phosphatase: phoA.
* Thiamine => Thiamin diphosphate. ATP + Thiamine <=> AMP + Thiamin diphosphate (R00619, EC 2.7.6.2). Catalysed by thiamine pyrophosphokinase: thiN (V529_15200).
* Pimelate => Pimeloyl-CoA. ATP + Pimelate + CoA <=> AMP + Diphosphate + Pimeloyl-CoA (R03209, EC 6.2.1.14). Catalysed by 6-carboxyhexanoate--CoA ligase: bioW (V529_17990).
* Long-chain acyl-[acyl-carrier protein] => Pimeloyl-[acyl-carrier protein]. Long-chain acyl-[acyl-carrier protein] + 2 Reduced flavodoxin + 3 Oxygen <=> Pimeloyl-[acyl-carrier protein] + n-Alkanal + 2 Oxidized flavodoxin + 3 H2O (R10123, EC 1.14.14.46). Catalysed by pimeloyl-[acyl-carrier protein] synthase: bioI (V529_17940).
* 3-Aminopropanal => beta-Alanine. 3-Aminopropanal + NAD+ + H2O <=> beta-Alanine + NADH + H+ (R00904, EC 1.2.1.3). Catalysed by aldehyde dehydrogenase (NAD+): dhaS (V529_19360), ywdH (V529_29500), aldX (V529_39560).
* 8-Amino-7-(carboxyamino)nonanoate => Dethiobiotin. 8-Amino-7-(carboxyamino)nonanoate + ATP <=> Dethiobiotin + ADP + Orthophosphate (R12934, EC 6.3.3.3). Catalysed by dethiobiotin synthetase: bioD.
* [Lipoyl-carrier protein E2]-N6-octanoyl-L-lysine => Enzyme N6-(dihydrolipoyl)lysine. [Lipoyl-carrier protein E2]-N6-octanoyl-L-lysine + [Fe-S] cluster scaffold protein carrying a [4Fe-4S]2+ cluster + 2 S-Adenosyl-L-methionine + 2 Reduced [2Fe-2S] ferredoxin + 8 H+ <=> Enzyme N6-(dihydrolipoyl)lysine + [Fe-S] cluster scaffold protein + 2 Hydrogen sulfide + 4 Fe2+ + 2 L-Methionine + 2 5'-Deoxyadenosine + 2 Oxidized [2Fe-2S] ferredoxin (R12423, EC 2.8.1.8). Catalysed by lipoyl synthase: lipA.
* D-Ribose 5-phosphate + D-Glyceraldehyde 3-phosphate + L-Glutamine => Pyridoxal phosphate. D-Ribose 5-phosphate + D-Glyceraldehyde 3-phosphate + L-Glutamine <=> Pyridoxal phosphate + L-Glutamate + 3 H2O + Orthophosphate (R10089, EC 4.3.3.6). Catalysed by pyridoxal 5'-phosphate synthase pdxS subunit: pdxS (V529_00110); pyridoxal 5'-phosphate synthase pdxT subunit: pdxT (V529_00120).
* 4-Amino-4-deoxychorismate => 4-Aminobenzoate. 4-Amino-4-deoxychorismate <=> 4-Aminobenzoate + Pyruvate (R05553, EC 4.1.3.38). Catalysed by 4-amino-4-deoxychorismate lyase: pabC (V529_00780).
* Phylloquinone => Phylloquinol. Phylloquinone + NADH + H+ <=> Phylloquinol + NAD+ (R03816, EC 1.6.5.2). Catalysed by NAD(P)H dehydrogenase (quinone): V529_07910; NAD(P)H dehydrogenase (quinone): yhcB (V529_08650).
* Heme => Heme O. Heme + H2O + trans,trans-Farnesyl diphosphate <=> Heme O + Diphosphate (R07411, EC 2.5.1.141). Catalysed by heme o synthase: ctaO (V529_07880), ctaB (V529_14280).
* Heme O => Heme A. Heme O + H2O + 2 Acceptor <=> Heme A + 2 Reduced acceptor (R07412, EC 1.17.99.9). Catalysed by heme a synthase: ctaA (V529_14270).
* GTP => 7,8-Dihydroneopterin 3'-triphosphate. GTP + H2O <=> 7,8-Dihydroneopterin 3'-triphosphate + Formate (R00424, EC 3.5.4.16). Catalysed by GTP cyclohydrolase IA: folE.
* 7,8-Dihydroneopterin 3'-triphosphate => 6-Pyruvoyltetrahydropterin. 7,8-Dihydroneopterin 3'-triphosphate <=> 6-Pyruvoyltetrahydropterin + Triphosphate (R04286, EC 4.2.3.12). Catalysed by 6-pyruvoyltetrahydropterin/6-carboxytetrahydropterin synthase: ykvK (V529_13050).
* 4-Methyl-5-(2-phosphooxyethyl)thiazole + 4-Amino-5-hydroxymethyl-2-methylpyrimidine diphosphate => Thiamin monophosphate. 4-Amino-5-hydroxymethyl-2-methylpyrimidine diphosphate + 4-Methyl-5-(2-phosphooxyethyl)thiazole <=> Diphosphate + Thiamin monophosphate (R03223, EC 2.5.1.3). Catalysed by thiamine-phosphate pyrophosphorylase: thiE.
* Menaquinone => Menaquinol. Menaquinone + H+ + NADH <=> Menaquinol + NAD+ (R02964, EC 1.6.5.2). Catalysed by NAD(P)H dehydrogenase (quinone): V529_07910; NAD(P)H dehydrogenase (quinone): yhcB.
* NAD+ => NADP+. ATP + NAD+ <=> ADP + NADP+ (R00104, EC 2.7.1.23). Catalysed by NAD+ kinase: ppnK (V529_11100), ppnK (V529_29370).
* Dihydrofolate <=> Folate. Dihydrofolate + NAD+ <=> Folate + NADH + H+ (R02235, EC 1.5.1.3). Catalysed by dihydrofolate reductase: folA, dfrA.
* Folate => Tetrahydrofolate. Tetrahydrofolate + 2 NAD+ <=> Folate + 2 NADH + 2 H+ (R00937, EC 1.5.1.3). Catalysed by dihydrofolate reductase: folA, dfrA.
* Tetrahydrofolate <=> THF-L-glutamate. ATP + Tetrahydrofolate + L-Glutamate <=> ADP + Orthophosphate + THF-L-glutamate (R00942, EC 6.3.2.17). Catalysed by dihydrofolate synthase / folylpolyglutamate synthase: folC.
* Folate => Tetrahydrofolate. Tetrahydrofolate + 2 NADP+ <=> Folate + 2 NADPH + 2 H+ (R00940, EC 1.5.1.3). Catalysed by dihydrofolate reductase: folA, dfrA.
* Dihydrofolate <=> Folate. Dihydrofolate + NADP+ <=> Folate + NADPH + H+ (R02236, EC 1.5.1.3). Catalysed by dihydrofolate reductase: folA, dfrA.
* Thiamine => 5-(2-Hydroxyethyl)-4-methylthiazole + 4-Amino-5-hydroxymethyl-2-methylpyrimidine. Thiamine + H2O <=> 4-Amino-5-hydroxymethyl-2-methylpyrimidine + 5-(2-Hydroxyethyl)-4-methylthiazole + H+ (R02133, EC 3.5.99.2). Catalysed by thiaminase (transcriptional activator TenA): tenA (V529_11140).
* 4-Amino-5-hydroxymethyl-2-methylpyrimidine => 4-Amino-2-methyl-5-(phosphooxymethyl)pyrimidine. ATP + 4-Amino-5-hydroxymethyl-2-methylpyrimidine <=> ADP + 4-Amino-2-methyl-5-(phosphooxymethyl)pyrimidine (R03471, EC 2.7.1.49). Catalysed by hydroxymethylpyrimidine/phosphomethylpyrimidine kinase: yjbV.
* 5-(2-Hydroxyethyl)-4-methylthiazole => 4-Methyl-5-(2-phosphooxyethyl)thiazole. ATP + 5-(2-Hydroxyethyl)-4-methylthiazole <=> ADP + 4-Methyl-5-(2-phosphooxyethyl)thiazole (R04448, EC 2.7.1.50). Catalysed by hydroxyethylthiazole kinase: thiM (V529_38260).
* Enzyme N6-(dihydrolipoyl)lysine <=> Enzyme N6-(lipoyl)lysine. Enzyme N6-(dihydrolipoyl)lysine + NAD+ <=> Enzyme N6-(lipoyl)lysine + NADH + H+ (R07618, EC 1.8.1.4). Catalysed by dihydrolipoyl dehydrogenase: acoL (V529_07760), pdhD (V529_14020), lpdV (V529_25070).
* Pyridoxal <=> Pyridoxal phosphate. ATP + Pyridoxal <=> ADP + Pyridoxal phosphate (R00174, EC 2.7.1.35). Catalysed by pyridoxine kinase: thiD (V529_37980).
* L-Methionine => S-Adenosyl-L-methionine. Orthophosphate + Diphosphate + S-Adenosyl-L-methionine <=> ATP + L-Methionine + H2O (R00177, EC 2.5.1.6). Catalysed by S-adenosylmethionine synthetase: metK (V529_30370).
* Nicotinate => Nicotinate D-ribonucleotide. Nicotinate D-ribonucleotide + Diphosphate + ADP + Orthophosphate <=> Nicotinate + 5-Phospho-alpha-D-ribose 1-diphosphate + ATP + H2O + H+ (R01724, EC 6.3.4.21). Catalysed by nicotinate phosphoribosyltransferase: yueK (V529_31420).
* Cob(I)alamin => Cobamide coenzyme. ATP + Cob(I)alamin <=> Triphosphate + Cobamide coenzyme (R01492, EC 2.5.1.17). Catalysed by cob(I)alamin adenosyltransferase: yvqK.
* Pyridoxine <=> Pyridoxine phosphate. ATP + Pyridoxine <=> ADP + Pyridoxine phosphate (R01909, EC 2.7.1.35). Catalysed by pyridoxine kinase: thiD.
* L-Cysteine => [Enzyme]-S-sulfanylcysteine. [Enzyme]-cysteine + L-Cysteine <=> [Enzyme]-S-sulfanylcysteine + L-Alanine (R07460, EC 2.8.1.7). Catalysed by cysteine desulfurase: yrvO (V529_27470), nifS (V529_27800), nifZ (V529_29420).
* Octanoic acid => [Lipoyl-carrier protein E2]-N6-octanoyl-L-lysine. ATP + Octanoic acid + Lipoyl-carrier protein E2 <=> [Lipoyl-carrier protein E2]-N6-octanoyl-L-lysine + AMP + Diphosphate (R12429, EC 6.3.1.20). Catalysed by lipoate---protein ligase: yhfJ (V529_09870).
* 7,8-Dihydrobiopterin => Tetrahydrobiopterin. Tetrahydrobiopterin + NADP+ <=> 7,8-Dihydrobiopterin + NADPH + H+ (R11765, EC 1.5.1.3). Catalysed by dihydrofolate reductase: folA, dfrA.
* THF-polyglutamate <=> THF-polyglutamate. ATP + THF-polyglutamate(n) + L-Glutamate <=> ADP + Orthophosphate + THF-polyglutamate(n+1) (R04241, EC 6.3.2.17). Catalysed by dihydrofolate synthase / folylpolyglutamate synthase: folC.

## Modules complete in this genome
* Riboflavin biosynthesis, plants and bacteria, GTP => riboflavin/FMN/FAD (M00125)
* Tetrahydrofolate biosynthesis, GTP => THF (M00126)
* Adenine ribonucleotide biosynthesis, IMP => ADP,ATP (M00049)
* Pyrimidine ribonucleotide biosynthesis, UMP => UDP/UTP,CDP/CTP (M00052)
* NAD biosynthesis, aspartate => quinolinate => NAD (M00115)
* Menaquinone biosynthesis, chorismate (+ polyprenyl-PP) => menaquinol (M00116)
* Pantothenate biosynthesis, valine/L-aspartate => pantothenate (M00119)
* Coenzyme A biosynthesis, pantothenate => CoA (M00120)
* Biotin biosynthesis, pimeloyl-ACP/CoA => biotin (M00123)
* Biotin biosynthesis, BioI pathway, long-chain-acyl-ACP => pimeloyl-ACP => biotin (M00573)
* Biotin biosynthesis, BioW pathway, pimelate => pimeloyl-CoA => biotin (M00577)
* Siroheme biosynthesis, glutamyl-tRNA => siroheme (M00846)
* Lipoic acid biosynthesis, animals and bacteria, octanoyl-ACP => dihydrolipoyl-H => dihydrolipoyl-E2 (M00883)
* Molybdenum cofactor biosynthesis, GTP => molybdenum cofactor (M00880)
* Heme biosynthesis, bacteria, glutamyl-tRNA => coproporphyrin III => heme (M00926)
* Pyridoxal phosphate biosynthesis, R5P + glyceraldehyde-3P + glutamine => pyridoxal-P (M00916)
* Thiamine biosynthesis, prokaryotes, AIR (+ DXP/glycine) => TMP/TPP (M00895)
